Pathway: Sphingolipid metabolism - Cyanobacterium endosymbiont of Epithemia turgida
KEGG pathway ceo00600
Organism: Cyanobacterium endosymbiont of Epithemia turgida (Prokaryotes > Bacteria > Cyanobacteriota > unclassified Cyanobacteria)
Genes are placed on KEGG's reference pathway by orthology. The organism may not use every step.
Class: Metabolism > Lipid metabolism

## Reactions
- N-Acylsphingosine => Glucosylceramide. UDP-glucose + N-Acylsphingosine <=> UDP + Glucosylceramide (R01497, EC 2.4.1.80). Catalysed by ceramide glucosyltransferase: ETSB_1001.
- Glucosylceramide => N-Acylsphingosine. Glucosylceramide + H2O <=> D-Glucose + N-Acylsphingosine (R01498, EC 3.2.1.45). Catalysed by non-lysosomal glucosylceramidase: ETSB_0214.
- D-Glucosylsphingosine => Sphingosine. D-Glucosylsphingosine + H2O <=> D-Glucose + Sphingosine (R13178, EC 3.2.1.45). Catalysed by non-lysosomal glucosylceramidase: ETSB_0214.
